Nitrogen metabolism in Escherichia coli str. K-12 substr. MG1655
Subsystem of m9-EX_glyc_e5.0-deletion_Ar2Context_Model (extrevaro/e-merlin), a genome-scale metabolic model of Escherichia coli str. K-12 substr. MG1655. It holds 13 reactions and 17 genes.
The model file names no subsystems; reactions are grouped by the subsystem or pathway that their identifiers have in BiGG, VMH, KEGG or MetaCyc, so a group may be only a fragment of its pathway.

1. 4-(2-Aminoethyl)-1,2-benzenediol:oxygen oxidoreductase(deaminating)(flavin-containing) (42A12BOOXpp), EC 1.4.3.21, 1.4.3.4, 1.4.9.2
   Dopamine + H2O + O2 => 3,4-Dihydroxyphenylacetaldehyde + Hydrogen peroxide + Ammonium  (periplasm)
   Genes: tynA [b1386]

2. Allantoinase (ALLTN), EC 3.5.2.5
   Allantoin + H2O => Allantoate + H+  (cytosol)
   Genes: allB [b0512]

3. Carbamate kinase (CBMKr), EC 2.7.2.2
   ATP C10H12N5O13P3 + CO2 + Ammonium <=> ADP C10H12N5O10P2 + Carbamoyl phosphate + 2 H+  (cytosol)
   Genes: yahI [b0323] or ybcF [b0521] or yqeA [b2874]

4. Cyanate aminohydrolase (CYNTAH), EC 4.2.1.104
   Cyanate + 3 H+ + Bicarbonate => 2 CO2 + Ammonium  (cytosol)
   Genes: cynS [b0340]

5. Nitrate reductase (Ubiquinol-8) (NO3R1bpp)
   Nitrate [periplasm] + Ubiquinol-8 [cytosol] => H2O [periplasm] + Nitrite [periplasm] + Ubiquinone-8 [cytosol]
   Genes: napC [b2202] and napB [b2203] and napH [b2204] and napG [b2205] and napA [b2206]

6. Nitrite Reductase (Ubiquinole-8, periplasm) (NTRIR3pp)
   2 H+ [periplasm] + Nitrite [periplasm] + 3 Ubiquinol-8 [cytosol] => 2 H2O [periplasm] + Ammonium [periplasm] + 3 Ubiquinone-8 [cytosol]
   Genes: nrfA [b4070] and nrfB [b4071] and nrfC [b4072] and nrfD [b4073]

7. Nitrite Reductase (Menaquinole-8, periplasm) (NTRIR4pp)
   2 H+ [periplasm] + 3 Menaquinol 8 [cytosol] + Nitrite [periplasm] => 2 H2O [periplasm] + 3 Menaquinone 8 [cytosol] + Ammonium [periplasm]
   Genes: nrfA [b4070] and nrfB [b4071] and nrfC [b4072] and nrfD [b4073]

8. Nitrate reductase (Menaquinol-8) (periplasm) (NO3R2bpp), EC 1.7.99.4
   Menaquinol 8 [cytosol] + Nitrate [periplasm] => H2O [periplasm] + Menaquinone 8 [cytosol] + Nitrite [periplasm]
   Genes: napC [b2202] and napB [b2203] and napA [b2206]

9. Nitric oxide dioxygenase (NODOx), EC 1.14.12.17
   NADH + 2 Nitric oxide + 2 O2 => H+ + NAD+ + 2 Nitrate  (cytosol)
   Genes: hmp [b2552]

10. Nitric oxide dioxygenase (NODOy), EC 1.14.12.17
   NADPH + 2 Nitric oxide + 2 O2 => H+ + NADP+ + 2 Nitrate  (cytosol)
   Genes: hmp [b2552]

11. Phenethylamine oxidase (PEAMNOpp), EC 1.4.3.21, 1.4.3.22, 1.4.3.4
   H2O + O2 + Phenethylamine => Hydrogen peroxide + Ammonium + Phenylacetaldehyde  (periplasm)
   Genes: tynA [b1386]

12. Tyramine:oxygen oxidoreductase(deaminating)(flavin-containing) (periplasm) (TYROXDApp), EC 1.4.3.21, 1.4.3.22, 1.4.3.4
   H2O + O2 + Tyramine => 4-Hydroxyphenylacetaldehyde + Hydrogen peroxide + Ammonium  (periplasm)
   Genes: tynA [b1386]

13. Ureidoglycolate hydrolase (UGLYCH), EC 3.5.1.116, 3.5.3.19
   H2O + 2 H+ + (-)-Ureidoglycolate => CO2 + Glyoxylate + 2 Ammonium  (cytosol)
   Genes: allA [b0505]